NAD and NADP cofactor biosynthesis global in Neisseria meningitidis MC58
Subsystem of Neisseria_meningitidis_MC58_SEED_model (yw595/SEED), a genome-scale metabolic model of Neisseria meningitidis MC58. It holds 9 reactions and 9 genes.

- H2O + ADPribose => AMP + ribose-5-phosphate in the cytosol. ADPribose ribophosphohydrolase (EC 3.6.1.13), encoded by peg.1031.
- O2 + L-Aspartate => H2O2 + H+ + Iminoaspartate in the cytosol. L-aspartate oxidase (EC 1.4.3.16), encoded by peg.375.
- Glycerone-phosphate + Iminoaspartate => 2 H2O + Phosphate + H+ + Quinolinate in the cytosol. quinolinate synthase (EC 2.5.1.72), encoded by peg.377.
- 2 H+ + PRPP + Quinolinate => CO2 + PPi + Nicotinate ribonucleotide in the cytosol. Nicotinate-nucleotide:pyrophosphate phosphoribosyltransferase (EC 2.4.2.19), encoded by peg.379.
- PPi + Nicotinate ribonucleotide <=> H+ + PRPP + Niacin in the cytosol. Nicotinate D-ribonucleotide:pyrophosphate phosphoribosyltransferase (EC 2.4.2.11), encoded by peg.1447.
- ATP + Nicotinate ribonucleotide <=> PPi + Deamido-NAD in the cytosol. ATP:nicotinamide-nucleotide adenylyltransferase (EC 2.7.7.18), encoded by peg.1950.
- ATP + NH3 + Deamido-NAD => NAD + PPi + AMP in the cytosol. Deamino-NAD+:ammonia ligase (AMP-forming) (EC 6.3.1.5, 6.3.5.1), encoded by peg.1316.
- ATP + NAD <=> NADP + ADP in the cytosol. ATP:NAD+ 2'-phosphotransferase (EC 2.7.1.23), encoded by peg.783.
- H2O + Nicotinamide => NH3 + Niacin in the cytosol. Nicotinamide amidohydrolase (EC 3.5.1.19, 3.5.1.4), encoded by peg.2076.